De Novo Triacylglycerol Biosynthesis TG(20:0/15:0/i-12:0) (SMP0109141, PW110184)

Organism: Bos taurus
Category: Metabolic

Summary
A triglyceride (TG, triacylglycerol, TAG, or triacylglyceride) is an ester derived from glycerol and three fatty acids. Triglycerides are the main constituents of body fat in humans and other animals, as well as vegetable fat. They are also present in the blood to enable the bidirectional transference of adipose fat and blood glucose from the liver, and are a major component of human skin oils (Wikipedia). De novo biosynthesis of triglycerides is also known as the phosphatidic acid pathway, and it is mainly associated with the liver and adipose tissue. All membrane-localized enzymes are coloured dark green in the image. First, dihydroxyacetone phosphate (or glycerone phosphate) from glycolysis is used by the cytosolic enzyme glycerol-3-phosphate dehydrogenase [NAD(+)] to synthesize sn-glycerol 3-phosphate. Second, the mitochondrial outer membrane enzyme glycerol-3-phosphate acyltransferase esterifies an acyl-group to the sn-1 position of sn-glycerol 3-phosphate to form 1-acyl-sn-glycerol 3-phosphate (lysophosphatidic acid or LPA). The next three steps are localized to the endoplasmic reticulum membrane. The enzyme 1-acyl-sn-glycerol-3-phosphate acyltransferase converts LPA into phosphatidic acid (1,2-diacyl-sn-glycerol 3-phosphate) by esterifying an acyl-group to the sn-2 position of the glycerol backbone. Next, magnesium-dependent phosphatidate phosphatase catalyzes the conversion of phosphatidic acid into diacylglycerol. Last, the enzyme diacylglycerol O-acyltransferase synthesizes triacylglycerol from diacylglycerol and a fatty acyl-CoA.

Proteins
Glycerol-3-phosphate dehydrogenase [NAD(+)], cytoplasmic (GPD1, Q5EA88); Dihydroxyacetone phosphate acyltransferase (GNPAT, A4IF87); Lipin 1 (LPIN1, E1BPE8); Diacylglycerol O-acyltransferase 1 (DGAT1, Q8MK44); 1-acyl-sn-glycerol-3-phosphate acyltransferase alpha (AGPAT1, Q95JH2)

Metabolites
Coenzyme A; DG(20:0/15:0/0:0); Dihydroxyacetone phosphate; Eicosanoyl-CoA; Glycerol 3-phosphate; Hydrogen Ion; Isododecanoyl-CoA; LPA(20:0/0:0); NAD; NADH; PA(20:0/15:0); Pentadecanoyl-CoA; Phosphate; TG(20:0/15:0/i-12:0); Water

Reactions and transport
1. NADH + Dihydroxyacetone phosphate + Hydrogen Ion => NAD + Glycerol 3-phosphate; catalyst: Glycerol-3-phosphate dehydrogenase [NAD(+)], cytoplasmic (GPD1)
2. Eicosanoyl-CoA + Glycerol 3-phosphate => Coenzyme A + LPA(20:0/0:0); catalyst: Dihydroxyacetone phosphate acyltransferase (GNPAT)
3. Transport: LPA(20:0/0:0) [Mitochondrial Outer Membrane] => LPA(20:0/0:0) [Endoplasmic Reticulum Membrane]
4. LPA(20:0/0:0) + Pentadecanoyl-CoA => Coenzyme A + PA(20:0/15:0); catalyst: 1-acyl-sn-glycerol-3-phosphate acyltransferase alpha (AGPAT1)
5. Water + PA(20:0/15:0) => DG(20:0/15:0/0:0) + Phosphate; catalyst: Lipin 1 (LPIN1)
6. Isododecanoyl-CoA + DG(20:0/15:0/0:0) => Coenzyme A + TG(20:0/15:0/i-12:0); catalyst: Diacylglycerol O-acyltransferase 1 (DGAT1)

Linked pathways
Glycolysis via Dihydroxyacetone phosphate